# Cardiolipin Biosynthesis CL(18:1(11Z)/20:4(5Z,8Z,11Z,14Z)/18:1(9Z)/16:0) (SMP0078917, PW079933)

Organism: Bos taurus
Category: Metabolic

## Summary
Cardiolipin (CL) is an important component of the inner mitochondrial membrane where it constitutes about 20% of the total lipid composition. It is essential for the optimal function of numerous enzymes that are involved in mitochondrial energy metabolism. (Wikipedia) Cardiolipin biosynthesis occurs mainly in the mitochondria, but there also exists an alternative synthesis route for CDP-diacylglycerol that takes place in the endoplasmic reticulum. This second route may supplement this pathway. All membrane-localized enzymes are coloured dark green in the image. First, dihydroxyacetone phosphate (or glycerone phosphate) from glycolysis is used by the cytosolic enzyme glycerol-3-phosphate dehydrogenase [NAD(+)] to synthesize sn-glycerol 3-phosphate. Second, the mitochondrial outer membrane enzyme glycerol-3-phosphate acyltransferase esterifies an acyl-group to the sn-1 position of sn-glycerol 3-phosphate to form 1-acyl-sn-glycerol 3-phosphate (lysophosphatidic acid or LPA). Third, the enzyme 1-acyl-sn-glycerol-3-phosphate acyltransferase converts LPA into phosphatidic acid (PA or 1,2-diacyl-sn-glycerol 3-phosphate) by esterifying an acyl-group to the sn-2 position of the glycerol backbone. PA is then transferred to the inner mitochondrial membrane to continue cardiolipin synthesis. Fourth, magnesium-dependent phosphatidate cytidylyltransferase catalyzes the conversion of PA into CDP-diacylglycerol. Fifth, CDP-diacylglycerol--glycerol-3-phosphate 3-phosphatidyltransferase synthesizes phosphatidylglycerophosphate (PGP). Sixth, phosphatidylglycerophosphatase and protein-tyrosine phosphatase dephosphorylates PGP to form phosphatidylglycerol (PG). Last, cardiolipin synthase catalyzes the synthesis of cardiolipin by transferring a phosphatidyl group from a second CDP-diacylglycerol to PG. It requires a divalent metal cation cofactor.

## Reactions
1. NADH + Dihydroxyacetone phosphate + Hydrogen Ion => NAD + Glycerol 3-phosphate; catalysed by Glycerol-3-phosphate dehydrogenase [NAD(+)], cytoplasmic (GPD1)
2. Glycerol 3-phosphate + cis-Vaccenoyl-CoA => Coenzyme A + LPA(18:1(11Z)/0:0); catalysed by Dihydroxyacetone phosphate acyltransferase (GNPAT)
3. Arachidonyl-CoA + LPA(18:1(11Z)/0:0) => Coenzyme A + PA(18:1(11Z)/20:4(5Z,8Z,11Z,14Z)); catalysed by 1-acyl-sn-glycerol-3-phosphate acyltransferase delta (AGPAT4)
4. Transport: PA(18:1(11Z)/20:4(5Z,8Z,11Z,14Z)) [Mitochondrial Outer Membrane] => PA(18:1(11Z)/20:4(5Z,8Z,11Z,14Z)) [Mitochondrial Inner Membrane]
5. Cytidine triphosphate + PA(18:1(11Z)/20:4(5Z,8Z,11Z,14Z)) => CDP-DG(18:1(11Z)/20:4(5Z,8Z,11Z,14Z)) + Pyrophosphate; catalysed by Phosphatidate cytidylyltransferase 2 (CDS2); EC 2.7.7.41
6. CDP-DG(18:1(11Z)/20:4(5Z,8Z,11Z,14Z)) + Glycerol 3-phosphate => Cytidine monophosphate + PGP(18:1(11Z)/20:4(5Z,8Z,11Z,14Z)); catalysed by CDP-diacylglycerol--glycerol-3-phosphate 3-phosphatidyltransferase, mitochondrial (PGS1); EC 2.7.8.5
7. Water + PGP(18:1(11Z)/20:4(5Z,8Z,11Z,14Z)) => PG(18:1(11Z)/20:4(5Z,8Z,11Z,14Z)) + Phosphate; catalysed by Protein tyrosine phosphatase, mitochondrial 1 (PTPMT1)
8. CDP-DG(18:1(9Z)/16:0) + PG(18:1(11Z)/20:4(5Z,8Z,11Z,14Z)) => Cytidine monophosphate + CL(18:1(11Z)/20:4(5Z,8Z,11Z,14Z)/18:1(9Z)/16:0); catalysed by CRLS1 protein (CRLS1)

## Linked pathways
Glycolysis via Dihydroxyacetone phosphate

## Proteins
Glycerol-3-phosphate dehydrogenase [NAD(+)], cytoplasmic (GPD1, Q5EA88); Phosphatidate cytidylyltransferase 2 (CDS2, A0JNC1); Dihydroxyacetone phosphate acyltransferase (GNPAT, A4IF87); CDP-diacylglycerol--glycerol-3-phosphate 3-phosphatidyltransferase, mitochondrial (PGS1, Q2KJ28); CRLS1 protein (CRLS1, A5PJS7); Protein tyrosine phosphatase, mitochondrial 1 (PTPMT1, Q2NKZ7); 1-acyl-sn-glycerol-3-phosphate acyltransferase delta (AGPAT4, Q5E9R2)

## Metabolites
Arachidonyl-CoA; CDP-DG(18:1(11Z)/20:4(5Z,8Z,11Z,14Z)); CDP-DG(18:1(9Z)/16:0); CL(18:1(11Z)/20:4(5Z,8Z,11Z,14Z)/18:1(9Z)/16:0); Coenzyme A; Cytidine monophosphate; Cytidine triphosphate; Dihydroxyacetone phosphate; Glycerol 3-phosphate; Hydrogen Ion; LPA(18:1(11Z)/0:0); NAD; NADH; PA(18:1(11Z)/20:4(5Z,8Z,11Z,14Z)); PG(18:1(11Z)/20:4(5Z,8Z,11Z,14Z)); PGP(18:1(11Z)/20:4(5Z,8Z,11Z,14Z)); Phosphate; Pyrophosphate; Water; cis-Vaccenoyl-CoA